SRR9274765.asm1 (Gibbons-Lab/2021_microbiome_course_data): Nucleotides and nucleic acids
Organism: an organism or community that the file does not name
7 reactions and 3 genes.
The model file names no subsystems; reactions are grouped by the subsystem or pathway that their identifiers have in BiGG, VMH, KEGG or MetaCyc, so a group may be only a fragment of its pathway.

1. 3  nucleotidase  3  AMP (3NUCLE1), EC 3.1.3.6
   3 AMP + H2O ⇌ Adenosine + Phosphate  (cytosol)
   Genes: k141_151_16

2. 3  nucleotidase  3  UMP (3NUCLE2), EC 3.1.3.6
   3 UMP + H2O ⇌ Phosphate + Uridine  (cytosol)
   Genes: k141_151_16

3. 3  nucleotidase  3  cMP (3NUCLE3), EC 3.1.3.6
   3 CMP + H2O ⇌ Cytidine + Phosphate  (cytosol)
   Genes: k141_151_16

4. 3  nucleotidase  guanosine 3  phosphate (3NUCLE4), EC 3.1.3.6
   Guanosine 3 phosphate + H2O ⇌ Guanosine + Phosphate  (cytosol)
   Genes: k141_151_16

5. Deoxycytidine kinase (ADADir), EC 2.7.1.145, 2.7.1.213, 2.7.1.74
   ATP + Deoxycytidine → ADP + DCMP + H+  (cytosol)
   Genes: k141_160_127

6. Phosphoribosylformylglycinamidine synthase (PRFGS_1), EC 6.3.5.3
   ATP + N2-Formyl-N1-(5-phospho-D-ribosyl)glycinamide + L-Glutamine + H2O → ADP + 2-(Formamido)-N1-(5-phospho-D-ribosyl)acetamidine + L-Glutamate + 2 H+ + Phosphate  (cytosol)
   Genes: k141_11_17

7. Uricase (URIC), EC 1.7.3.3
   2 H2O + O2 + Urate → Allantoin + CO2 + Hydrogen peroxide  (cytosol)